Beta-alanine metabolism in Escherichia coli MP021017 12
Subsystem of AGORA2 Escherichia coli MP021017 12, a genome-scale metabolic model of Escherichia coli MP021017 12, version 2.01. It holds 8 reactions and 18 genes.

- 4-Aminobutanal + Water + Nicotinamide adenine dinucleotide → 4-Aminobutanoate + 2 proton + Nicotinamide adenine dinucleotide - reduced in the cytosol. Aminobutyraldehyde Dehydrogenase (EC 1.2.1.-, 1.2.1.19, 1.2.1.3), encoded by (WP_001075690.1 or WP_000153502.1 or WP_000115944.1 or WP_001359414.1) or ECMP02101712_RS16200 or (WP_000799956.1 or ECMP02101712_RS06385 or WP_001410637.1) or ECMP02101712_RS16330.
- 4-Aminobutanal + Water + Nicotinamide adenine dinucleotide phosphate ⇌ 4-Aminobutanoate + 2 proton + Nicotinamide adenine dinucleotide phosphate - reduced in the cytosol. 4-Aminobutyraldehyde:nad[c]+ oxidoreductase (EC 1.2.1.3), encoded by WP_000153502.1 or WP_001075690.1 or WP_001359414.1 or WP_000115944.1.
- L-aspartate + proton → beta-alanine + Carbon dioxide in the cytosol. Aspartate 1-Decarboxylase (EC 4.1.1.11, 4.1.1.15), encoded by 1116111.3.113.peg.
- Anserine + Water ⇌ 3-Methylhistidine + beta-alanine in the cytosol. beta-Alanyl-N(pai)-methyl-L-histidine hydrolase, encoded by WP_000444561.1.
- beta-Alanopine + Water + Nicotinamide adenine dinucleotide ⇌ beta-alanine + proton + Nicotinamide adenine dinucleotide - reduced + Pyruvate in the cytosol. N-(D-1-carboxyethyl)-beta-alanine:NAD+ oxidoreductase(beta-alanine-forming), encoded by ECMP02101712_RS22635 or WP_000624375.1.
- Water + N-Acetyl-beta-alanine ⇌ Acetate + beta-alanine in the cytosol. N-Acetyl-beta-alanine amidohydrolase, encoded by WP_001411367.1 or WP_000271163.1 or ECMP02101712_RS20160.
- beta-Alanyl-CoA ⇌ proton + Ammonium + acryloyl-CoA(4-) in the cytosol. beta-Alanyl-CoA cmmonia-lyase, encoded by ECMP02101712_RS03675 or WP_001230087.1.
- beta-Aminopropion aldehyde + Water + Nicotinamide adenine dinucleotide → beta-alanine + 2 proton + Nicotinamide adenine dinucleotide - reduced in the cytosol. Beta-Aminopropion Aldehyde:NAD+ Oxidoreductase, encoded by (WP_000115944.1 or WP_001359414.1 or WP_000153502.1 or WP_001075690.1) or ECMP02101712_RS16330.

Genes: WP_001075690.1, WP_000153502.1, WP_000115944.1, WP_001359414.1, ECMP02101712_RS16200, WP_000799956.1, ECMP02101712_RS06385, WP_001410637.1, ECMP02101712_RS16330, 1116111.3.113.peg, ECMP02101712_RS03675, WP_001230087.1, WP_000444561.1, ECMP02101712_RS22635, WP_000624375.1, WP_001411367.1, WP_000271163.1, ECMP02101712_RS20160